One subsystem of 1111729.3 (emmamglass/ProbioticsAndWomensHealth), a genome-scale metabolic model of Corynebacterium sputi DSM 45148: 7 reactions and 1 gene.
The model file names no subsystems; reactions are grouped by the subsystem or pathway that their identifiers have in BiGG, VMH, KEGG or MetaCyc, so a group may be only a fragment of its pathway.
The model names genes by KEGG entries, such as blag:BLTE_05860. These are probably homologs, not this organism's own genes.

reaction | equation | compartment | EC | gene rule | PMID
rxn07319 | Isofucosterol + NADPH + H+ <-> Sitosterol + NADP | cytosol | 1.3.1.72 | blag:BLTE_05860 | -
rxn11682 | 7-Dehydrodesmosterol + NADPH + H+ <-> Provitamin D3 + NADP | cytosol | 1.3.1.72 | blag:BLTE_05860 | -
lanosterol delta24-reductase | Lanosterol + NADPH + H+ <-> 24,25-Dihydrolanosterol + NADP | cytosol | 1.3.1.72 | blag:BLTE_05860 | -
RXN66-28 | Desmosterol + NADPH + H+ <-> Cholesterol + NADP | cytosol | 1.3.1.72 | blag:BLTE_05860 | -
R07493 | 24-Methylenecholesterol + NADPH + H+ <-> Campesterol + NADP | cytosol | 1.3.1.72 | blag:BLTE_05860 | -
rxn03007 | Zymostenol + NADP <-> Zymosterol + NADPH + H+ | cytosol | 1.3.1.72 | blag:BLTE_05860 | -
rxn11681 | 14-Demethyllanosterol + NADPH + H+ <-> 4,4-Dimethyl-5alpha-cholesta-8-en-3beta-ol + NADP | cytosol | 1.3.1.72 | blag:BLTE_05860 | -

Subsystem: Steroid biosynthesis